m9-EX_ac_e3.33Context_Model (extrevaro/e-merlin): Biomass and maintenance functions
Organism: Escherichia coli str. K-12 substr. MG1655
3 reactions and 2 genes.
The model file names no subsystems; reactions are grouped by the subsystem or pathway that their identifiers have in BiGG, VMH, KEGG or MetaCyc, so a group may be only a fragment of its pathway.

1. E. coli biomass objective function (iJO1366) - WT - with 53.95 GAM estimate (BIOMASS_Ec_iJO1366_WT_53p95M)
   0.000223 10-Formyltetrahydrofolate [cytosol] + 0.000223 2-Demethylmenaquinol 8 [cytosol] + 2.5e-05 [2Fe-2S] iron-sulfur cluster [cytosol] + 0.000248 [4Fe-4S] iron-sulfur cluster [cytosol] + 0.000223 5-Methyltetrahydrofolate [cytosol] + 0.000279 Acetyl-CoA [cytosol] + 0.000223 Adenosylcobalamin [cytosol] + 0.499149 L-Alanine [cytosol] + 0.000223 S-Adenosyl-L-methionine [cytosol] + 0.28742 L-Arginine [cytosol] + 0.234232 L-Asparagine [cytosol] + 0.234232 L-Aspartate [cytosol] + 54.12 ATP C10H12N5O13P3 [cytosol] + 0.000116 Bis-molybdopterin guanine dinucleotide [cytosol] + 2e-06 Biotin [cytosol] + 0.004952 Calcium [cytosol] + 0.000223 Chorismate [cytosol] + 0.004952 Chloride [cytosol] + 0.002944 Cardiolipin (tetrahexadecanoyl, n-C16:0) [periplasm] + 0.00229 Cardiolipin (tetrahexadec-9-enoyl, n-C16:1) [periplasm] + 0.00118 Cardiolipin (tetraoctadec-11-enoyl, n-C18:1) [periplasm] + 0.000168 CoA [cytosol] + 2.4e-05 Co2+ [cytosol] + 0.008151 Core oligosaccharide lipid A [extracellular space] + 0.129799 CTP C9H12N3O14P3 [cytosol] + 0.000674 Copper [cytosol] + 0.088988 L-Cysteine [cytosol] + 0.024805 DATP C10H12N5O12P3 [cytosol] + 0.025612 DCTP C9H12N3O13P3 [cytosol] + 0.025612 DGTP C10H12N5O13P3 [cytosol] + 0.024805 DTTP C10H13N2O14P3 [cytosol] + 0.000223 Enterochelin [cytosol] + 0.000223 FAD [cytosol] + 0.006388 Fe2+ [cytosol] + 0.007428 Iron (Fe3+) [cytosol] + 0.255712 L-Glutamine [cytosol] + 0.255712 L-Glutamate [cytosol] + 0.595297 Glycine [cytosol] + 0.154187 Glycogen C6H10O5 [cytosol] + 0.000223 Reduced glutathione [cytosol] + 0.209121 GTP C10H12N5O14P3 [cytosol] + 48.7529 H2O [cytosol] + 0.000223 Heme O C49H56FeN4O5 [cytosol] + 0.092056 L-Histidine [cytosol] + 0.282306 L-Isoleucine [cytosol] + 0.18569 Potassium [cytosol] + 0.437778 L-Leucine [cytosol] + 3e-06 Lipoate (protein bound) [cytosol] + 0.333448 L-Lysine [cytosol] + 3.1e-05 Malonyl CoA C24H33N7O19P3S [cytosol] + 0.149336 L-Methionine [cytosol] + 0.008253 Magnesium [cytosol] + 0.000223 5,10-Methylenetetrahydrofolate [cytosol] + 0.000658 Manganese [cytosol] + 7e-06 Molybdate [cytosol] + 7e-06 Molybdopterin cytosine dinucleotide [cytosol] + 7e-06 Molybdopterin guanine dinucleotide [cytosol] + 0.000223 Menaquinol 8 [cytosol] + 0.001345 Two linked disacharide tripeptide murein units (uncrosslinked, middle of chain) [periplasm] + 0.000605 Two disacharide linked murein units, tripeptide crosslinked tetrapeptide (A2pm->D-ala) (middle of chain) [periplasm] + 0.005381 Two linked disacharide tetrapeptide murein units (uncrosslinked, middle of chain) [periplasm] + 0.005448 Two disacharide linked murein units, tetrapeptide corsslinked tetrapeptide (A2pm->D-ala) (middle of chain) [periplasm] + 0.000673 Three disacharide linked murein units (tetrapeptide crosslinked tetrapeptide (A2pm->D-ala) & tetrapeptide corsslinked tetrapeptide (A2pm->D-ala)) (middle of chain) [periplasm] + 0.001787 NAD+ [cytosol] + 4.5e-05 NADH [cytosol] + 0.000112 NADP+ [cytosol] + 0.000335 NADPH [cytosol] + 0.012379 Ammonium [cytosol] + 0.000307 Nickel [cytosol] + 0.012366 Phosphatidylethanolamine (dihexadecanoyl, n-C16:0) [cytosol] + 0.031798 Phosphatidylethanolamine (dihexadecanoyl, n-C16:0) [periplasm] + 0.009618 Phosphatidylethanolamine (dihexadec-9enoyl, n-C16:1) [cytosol] + 0.024732 Phosphatidylethanolamine (dihexadec-9enoyl, n-C16:1) [periplasm] + 0.004957 Phosphatidylethanolamine (dioctadec-11-enoyl, n-C18:1) [cytosol] + 0.012747 Phosphatidylethanolamine (dioctadec-11-enoyl, n-C18:1) [periplasm] + 0.005707 Phosphatidylglycerol (dihexadecanoyl, n-C16:0) [cytosol] + 0.004892 Phosphatidylglycerol (dihexadecanoyl, n-C16:0) [periplasm] + 0.004439 Phosphatidylglycerol (dihexadec-9-enoyl, n-C16:1) [cytosol] + 0.003805 Phosphatidylglycerol (dihexadec-9-enoyl, n-C16:1) [periplasm] + 0.002288 Phosphatidylglycerol (dioctadec-11-enoyl, n-C18:1) [cytosol] + 0.001961 Phosphatidylglycerol (dioctadec-11-enoyl, n-C18:1) [periplasm] + 0.180021 L-Phenylalanine [cytosol] + 0.000223 Protoheme C34H30FeN4O4 [cytosol] + 0.214798 L-Proline [cytosol] + 0.03327 Putrescine [cytosol] + 0.000223 Pyridoxal 5'-phosphate [cytosol] + 0.000223 Ubiquinol-8 [cytosol] + 0.000223 Riboflavin C17H20N4O6 [cytosol] + 0.209684 L-Serine [cytosol] + 0.000223 Siroheme C42H36FeN4O16 [cytosol] + 0.004126 Sulfate [cytosol] + 0.006744 Spermidine [cytosol] + 9.8e-05 Succinyl-CoA [cytosol] + 0.000223 5,6,7,8-Tetrahydrofolate [cytosol] + 0.000223 Thiamine diphosphate [cytosol] + 0.246506 L-Threonine [cytosol] + 0.055234 L-Tryptophan [cytosol] + 0.133993 L-Tyrosine [cytosol] + 5.5e-05 Undecaprenyl diphosphate [cytosol] + 0.140101 UTP C9H11N2O15P3 [cytosol] + 0.411184 L-Valine [cytosol] + 0.000324 Zinc [cytosol] -> 53.95 ADP C10H12N5O10P2 [cytosol] + 53.95 H+ [cytosol] + 53.9459 Phosphate [cytosol] + 0.749831 Diphosphate [cytosol]

2. ATP maintenance requirement (ATPM), EC 3.6.1.15, 3.6.1.3, 3.6.1.5
   ATP C10H12N5O13P3 + H2O -> ADP C10H12N5O10P2 + H+ + Phosphate  (cytosol)

3. Nucleoside-triphosphatase (ATP) (NTP1), EC 3.6.1.15, 3.6.1.3, 3.6.1.5
   ATP C10H12N5O13P3 + H2O -> ADP C10H12N5O10P2 + H+ + Phosphate  (cytosol)
   Genes: hscC [b0650] or rsgA [b4161]

Genes: hscC, rsgA